A KEGG organism pathway
Organism: Bacillus anthracis Ames (Prokaryotes > Bacteria > Bacilli > Bacillus)
The steps and any description are KEGG's general ones. This genome's genes are matched to them by orthology.

## Reaction sequence 1
1) Chorismate <=> Isochorismate (R01717, EC 5.4.4.2). Catalysed by isochorismate synthase: dhbC (BA_2369); menaquinone-specific isochorismate synthase: menF (BA_5112).
2) Isochorismate => 2-Succinyl-5-enolpyruvyl-6-hydroxy-3-cyclohexene-1-carboxylate. Isochorismate + 2-Oxoglutarate <=> 2-Succinyl-5-enolpyruvyl-6-hydroxy-3-cyclohexene-1-carboxylate + CO2 (R08165, EC 2.2.1.9). Catalysed by 2-succinyl-5-enolpyruvyl-6-hydroxy-3-cyclohexene-1-carboxylate synthase: menD (BA_5111).
3) 2-Succinyl-5-enolpyruvyl-6-hydroxy-3-cyclohexene-1-carboxylate => (1R,6R)-6-Hydroxy-2-succinylcyclohexa-2,4-diene-1-carboxylate. 2-Succinyl-5-enolpyruvyl-6-hydroxy-3-cyclohexene-1-carboxylate <=> (1R,6R)-6-Hydroxy-2-succinylcyclohexa-2,4-diene-1-carboxylate + Pyruvate (R08166, EC 4.2.99.20). Catalysed by 2-succinyl-6-hydroxy-2,4-cyclohexadiene-1-carboxylate synthase: menH (BA_5110).
4) (1R,6R)-6-Hydroxy-2-succinylcyclohexa-2,4-diene-1-carboxylate => 2-Succinylbenzoate. 2-Succinylbenzoate + H2O <=> (1R,6R)-6-Hydroxy-2-succinylcyclohexa-2,4-diene-1-carboxylate (R04031, EC 4.2.1.113). Catalysed by o-succinylbenzoate synthase: BA_5107.
5) 2-Succinylbenzoate => 2-Succinylbenzoyl-CoA. ATP + 2-Succinylbenzoate + CoA <=> AMP + Diphosphate + 2-Succinylbenzoyl-CoA (R04030, EC 6.2.1.26). Catalysed by o-succinylbenzoate---CoA ligase: BA_5108.
6) 2-Succinylbenzoyl-CoA <=> 1,4-Dihydroxy-2-naphthoyl-CoA. 2-Succinylbenzoyl-CoA <=> 1,4-Dihydroxy-2-naphthoyl-CoA + H2O (R07263, EC 4.1.3.36). Catalysed by naphthoate synthase: menB (BA_5109).
7) 1,4-Dihydroxy-2-naphthoyl-CoA => 1,4-Dihydroxy-2-naphthoate. 1,4-Dihydroxy-2-naphthoyl-CoA + H2O <=> 1,4-Dihydroxy-2-naphthoate + CoA (R07262, EC 3.1.2.28). Catalysed by 1,4-dihydroxy-2-naphthoyl-CoA hydrolase: BA_5148.
8) 1,4-Dihydroxy-2-naphthoate + all-trans-Polyprenyl diphosphate => Demethylmenaquinol. all-trans-Polyprenyl diphosphate + 1,4-Dihydroxy-2-naphthoate <=> Demethylmenaquinol + Diphosphate + CO2 (R10757, EC 2.5.1.74). Catalysed by 1,4-dihydroxy-2-naphthoate polyprenyltransferase: menA (BA_3186), BA_5113.
9) Demethylmenaquinol => Menaquinol. Demethylmenaquinol + S-Adenosyl-L-methionine <=> Menaquinol + S-Adenosyl-L-homocysteine (R09736, EC 2.1.1.163). Catalysed by demethylmenaquinone methyltransferase / 2-methoxy-6-polyprenyl-1,4-benzoquinol methylase: menG (BA_1534).

## Further reactions
2-Methoxy-6-all-trans-polyprenyl-1,4-benzoquinol => 5-Methoxy-2-methyl-3-(all-trans-polyprenyl)benzene-1,4-diol. S-Adenosyl-L-methionine + 2-Methoxy-6-all-trans-polyprenyl-1,4-benzoquinol <=> S-Adenosyl-L-homocysteine + 5-Methoxy-2-methyl-3-(all-trans-polyprenyl)benzene-1,4-diol (R09737, EC 2.1.1.201). Catalysed by demethylmenaquinone methyltransferase / 2-methoxy-6-polyprenyl-1,4-benzoquinol methylase: menG.
Phylloquinone => Phylloquinol. Phylloquinone + NADH + H+ <=> Phylloquinol + NAD+ (R03816, EC 1.6.5.2). Catalysed by NAD(P)H dehydrogenase (quinone): BA_3358, BA_5191.
Menaquinone => Menaquinol. Menaquinone + H+ + NADH <=> Menaquinol + NAD+ (R02964, EC 1.6.5.2). Catalysed by NAD(P)H dehydrogenase (quinone): BA_3358, BA_5191.
3-(4-Hydroxyphenyl)pyruvate => Homogentisate. 3-(4-Hydroxyphenyl)pyruvate + Oxygen <=> Homogentisate + CO2 (R02521, EC 1.13.11.27). Catalysed by 4-hydroxyphenylpyruvate dioxygenase: hppD (BA_0240).
2-Polyprenyl-6-methoxy-1,4-benzoquinone + S-Adenosyl-L-methionine <=> 2-Polyprenyl-3-methyl-6-methoxy-1,4-benzoquinone + S-Adenosyl-L-homocysteine (R08774). Catalysed by demethylmenaquinone methyltransferase / 2-methoxy-6-polyprenyl-1,4-benzoquinol methylase: menG.

## Compounds on the reference map, across all species
L-Tyrosine; 4-Hydroxybenzoate; p-Coumaroyl-CoA; Chorismate; Geranyl diphosphate; Geranylgeranyl diphosphate; Ubiquinol; trans-Cinnamate; Homogentisate; 4-Coumarate; Menaquinone; Isochorismate; 3-(4-Hydroxyphenyl)pyruvate; Phylloquinone; alpha-Tocopherol; gamma-Tocopherol; 2-Succinylbenzoate; 4-Hydroxybenzoyl-CoA; 2-Succinylbenzoyl-CoA; Phylloquinol; 1,4-Dihydroxy-2-naphthoate; (R)-3-(4-Hydroxyphenyl)lactate; 4-(beta-D-Glucosyloxy)benzoate; all-trans-Nonaprenyl diphosphate; Phytyl diphosphate; 2-Polyprenylphenol; (1R,6R)-6-Hydroxy-2-succinylcyclohexa-2,4-diene-1-carboxylate; Menaquinol; all-trans-Polyprenyl diphosphate; 4-Hydroxy-3-polyprenylbenzoate; Vitamin K1 epoxide; Spirodilactone; Geranylhydroquinone; 2-Phytyl-1,4-naphthoquinone; delta-Tocopherol; beta-Tocopherol; alpha-Tocotrienol; beta-Tocotrienol; gamma-Tocotrienol; delta-Tocotrienol; 1,4-Dihydroxy-2-naphthoyl-CoA; 2-Methyl-6-phytylquinol; 2,3-Dimethyl-5-phytylquinol; 2-Succinyl-5-enolpyruvyl-6-hydroxy-3-cyclohexene-1-carboxylate; Plastoquinol-9; Futalosine; Dehypoxanthine futalosine; Cyclic dehypoxanthine futalosine; 1,4-Dihydroxy-6-naphthoate; Shikonin; 2-Polyprenyl-6-hydroxyphenol; 2-Polyprenyl-6-methoxyphenol; 3,4-Dihydroxy-5-polyprenylbenzoate; 3-Methoxy-4-hydroxy-5-polyprenylbenzoate; 2-Methyl-6-solanyl-1,4-benzoquinol; Geranyl-hydroxybenzoate; 3''-Hydroxy-geranylhydroquinone; Deoxyshikonin; Dihydroechinofuran; Dihydroshikonofuran; Demethylmenaquinol; 2-Methoxy-6-all-trans-polyprenyl-1,4-benzoquinol; 5-Methoxy-2-methyl-3-(all-trans-polyprenyl)benzene-1,4-diol; 2,3-Epoxymenaquinone; 6-Geranylgeranyl-2-methylbenzene-1,4-diol; 6-Geranylgeranyl-2,3-dimethylbenzene-1,4-diol; 3-[(1-Carboxyvinyl)oxy]benzoate; 6-Amino-6-deoxyfutalosine; Demethylphylloquinol; 3-Demethylubiquinol; 2-Carboxy-1,4-naphthoquinone

Name of this pathway: Ubiquinone and other terpenoid-quinone biosynthesis - Bacillus anthracis Ames
KEGG pathway ban00130
Class: Metabolism > Metabolism of cofactors and vitamins

Ubiquinone (UQ), also called coenzyme Q, and plastoquinone (PQ) are electron carriers in oxidative phosphorylation and photosynthesis, respectively. The quinoid nucleus of ubiquinone is derived from the shikimate pathway; 4-hydroxybenzoate is directly formed from chorismate in bacteria, while it can be formed from either chorismate or tyrosine in yeast. The following biosynthesis of terpenoid moiety involves reactions of prenylation, decarboxylation, and three hydroxylations alternating with three methylations. The order of these reactions are somewhat different between bacteria and yeast. Phylloquinone (vitamin K1), menaquinone (vitamin K2), and tocopherol (vitamin E) are fat-soluble vitamins. Phylloquinone is a compound present in all photosynthetic plants serving as a cofactor for photosystem I-mediated electron transport. Menaquinone is an obligatory component of the electron-transfer pathway in bacteria.

## Modules complete in this genome
Menaquinone biosynthesis, chorismate (+ polyprenyl-PP) => menaquinol (M00116)

## Related pathways
Oxidative phosphorylation; Phenylalanine, tyrosine and tryptophan biosynthesis; Terpenoid backbone biosynthesis
